# Cardiolipin Biosynthesis CL(i-12:0/i-13:0/20:0/22:0) (SMP0382030)

Organism: Homo sapiens
Category: Metabolite Pathway / Metabolic

## Summary
Cardiolipin (CL) is an important component of the inner mitochondrial membrane where it constitutes about 20% of the total lipid composition. It is essential for the optimal function of numerous enzymes that are involved in mitochondrial energy metabolism (Wikipedia). Cardiolipin biosynthesis occurs mainly in the mitochondria, but there also exists an alternative synthesis route for CDP-diacylglycerol that takes place in the endoplasmic reticulum. This second route may supplement this pathway. All membrane-localized enzymes are coloured dark green in the image. First, dihydroxyacetone phosphate (or glycerone phosphate) from glycolysis is used by the cytosolic enzyme glycerol-3-phosphate dehydrogenase [NAD(+)] to synthesize sn-glycerol 3-phosphate. Second, the mitochondrial outer membrane enzyme glycerol-3-phosphate acyltransferase esterifies an acyl-group to the sn-1 position of sn-glycerol 3-phosphate to form 1-acyl-sn-glycerol 3-phosphate (lysophosphatidic acid or LPA). Third, the enzyme 1-acyl-sn-glycerol-3-phosphate acyltransferase converts LPA into phosphatidic acid (PA or 1,2-diacyl-sn-glycerol 3-phosphate) by esterifying an acyl-group to the sn-2 position of the glycerol backbone. PA is then transferred to the inner mitochondrial membrane to continue cardiolipin synthesis. Fourth, magnesium-dependent phosphatidate cytidylyltransferase catalyzes the conversion of PA into CDP-diacylglycerol. Fifth, CDP-diacylglycerol--glycerol-3-phosphate 3-phosphatidyltransferase synthesizes phosphatidylglycerophosphate (PGP). Sixth, phosphatidylglycerophosphatase and protein-tyrosine phosphatase dephosphorylates PGP to form phosphatidylglycerol (PG). Last, cardiolipin synthase catalyzes the synthesis of cardiolipin by transferring a phosphatidyl group from a second CDP-diacylglycerol to PG. It requires a divalent metal cation cofactor.

## Proteins
Glycerol-3-phosphate dehydrogenase [NAD(+)], cytoplasmic (GPD1, P21695); 1-Acyl-sn-glycerol-3-phosphate acyltransferase epsilon (AGPAT5, Q9NUQ2); Phosphatidate cytidylyltransferase 2 (CDS2, O95674); CDP-diacylglycerol--glycerol-3-phosphate 3-phosphatidyltransferase, mitochondrial (PGS1, Q32NB8); Phosphatidylglycerophosphatase and protein-tyrosine phosphatase 1 (PTPMT1, Q8WUK0); Cardiolipin synthase (CRLS1, Q9UJA2); Glycerol-3-phosphate acyltransferase

## Genes in the diagram
GPAM

## Metabolites
CDP-DG(20:0/22:0); CDP-DG(i-12:0/i-13:0); Coenzyme A; Cytidine monophosphate; Cytidine triphosphate; Dihydroxyacetone phosphate; Glycerol 3-phosphate; Hydrogen Ion; Isododecanoyl-CoA; Isotridecanoyl-CoA; LysoPA(i-12:0/0:0); NAD; NADH; PA(i-12:0/i-13:0); PG(16:0/16:0); PGP(i-12:0/i-13:0); Phosphate; Pyrophosphate; Water

## Reactions among these elements
1. Dihydroxyacetone phosphate + NADH => Glycerol 3-phosphate + NAD; catalyst: Glycerol-3-phosphate dehydrogenase [NAD(+)], cytoplasmic (GPD1)
2. Isododecanoyl-CoA + Glycerol 3-phosphate => Coenzyme A + LysoPA(i-12:0/0:0); catalyst: Glycerol-3-phosphate acyltransferase (GPAM)
3. LysoPA(i-12:0/0:0) + Isotridecanoyl-CoA => PA(i-12:0/i-13:0) + Coenzyme A; catalyst: 1-Acyl-sn-glycerol-3-phosphate acyltransferase epsilon (AGPAT5)
4. Cytidine triphosphate + PA(i-12:0/i-13:0) => Pyrophosphate + CDP-DG(i-12:0/i-13:0); catalyst: Phosphatidate cytidylyltransferase 2 (CDS2)
5. CDP-DG(i-12:0/i-13:0) + Glycerol 3-phosphate => PGP(i-12:0/i-13:0) + Cytidine monophosphate; catalyst: CDP-diacylglycerol--glycerol-3-phosphate 3-phosphatidyltransferase, mitochondrial (PGS1)

## References
PMID 16678169, PMID 21173190, PMID 18238778, PMID 24549054, PMID 7772607, PMID 14702039, PMID 17974005